One subsystem of Sacccaromyces (27410/group-assignment-2021-Group-69420-lycopene-production-in-S.cerevisiae), a genome-scale metabolic model of an organism or community that the file does not name: 6 reactions and 7 genes.
The model file names no subsystems; reactions are grouped by the subsystem or pathway that their identifiers have in BiGG, VMH, KEGG or MetaCyc, so a group may be only a fragment of its pathway.

1. L-alanine transaminase, EC 2.6.1.2
   2-Oxoglutarate + L-Alanine <-> L-Glutamate + Pyruvate  (cytosol)
   Genes: NP_010396.1

2. Aspartate transaminase, EC 2.6.1.1
   2-Oxoglutarate + L-Aspartate <-> L-Glutamate + Oxaloacetate  (cytosol)
   Genes: NP_013127.2

3. Aspartate semialdehyde dehydrogenase  irreversible, EC 1.2.1.11
   4-Phospho-L-aspartate + H+ + NADPH -> L-Aspartate 4-semialdehyde + NADP+ + Phosphate  (cytosol)
   Genes: NP_010442.3

4. Alanine racemase, EC 5.1.1.1
   L-Alanine <-> D-Alanine  (cytosol)

5. L-asparaginase, EC 3.5.1.38
   L-Asparagine + H2O -> L-Aspartate + Ammonium  (cytosol)
   Genes: NP_010607.3

6. Asparagine synthase (glutamine-hydrolysing), EC 6.3.5.4
   L-Aspartate + ATP + L-Glutamine + H2O -> AMP + L-Asparagine + L-Glutamate + H+ + Diphosphate  (cytosol)
   Genes: NP_011640.1 or NP_013613.1 or NP_015471.1

Subsystem: Alanine and Aspartate Metabolism